One subsystem of xh1_transposed_filled_constrained (YahyaFarooqi/AntiGEM), a genome-scale metabolic model of Bacillus subtilis subsp. subtilis str. 168: 5 reactions and 10 genes.
The model file names no subsystems; reactions are grouped by the subsystem or pathway that their identifiers have in BiGG, VMH, KEGG or MetaCyc, so a group may be only a fragment of its pathway.

- 2-Oxoglutarate + Coenzyme A + Nicotinamide adenine dinucleotide → CO2 + Nicotinamide adenine dinucleotide - reduced + Succinyl-CoA in the cytosol. 2-Oxogluterate dehydrogenase (EC 1.2.1.52, 2.3.1.61, 1.8.1.4, 1.2.4.2), encoded by odhA and odhB and pdhD. Rhea 27789, 27788; KEGG R08549; MetaNetX MNXR95655.
- ATP + Coenzyme A + Succinate ⇌ ADP + Phosphate + Succinyl-CoA in the cytosol. Succinyl-CoA synthetase (ADP-forming) (EC 6.2.1.5), encoded by sucC and sucD. Rhea 17664, 17663; KEGG R00405; MetaNetX MNXR104635.
- Flavin adenine dinucleotide oxidized + Succinate ⇌ Flavin adenine dinucleotide reduced + Fumarate in the cytosol. Succinate dehydrogenase (EC 1.3.5.1), encoded by sdhC and sdhA and sdhB. Rhea 30345, 30344; KEGG R00408; MetaNetX MNXR99636.
- Fumarate + H2O ⇌ L-Malate in the cytosol. Fumarase (EC 4.2.1.2), encoded by fumC. Rhea 12463, 12461; KEGG R01082; MetaNetX MNXR99705.
- L-Malate + Nicotinamide adenine dinucleotide ⇌ H+ + Nicotinamide adenine dinucleotide - reduced + Oxaloacetate in the cytosol. Malate dehydrogenase (EC 1.1.1.37, 1.1.1.299), encoded by mdh. Rhea 21432, 21433; KEGG R00342; MetaNetX MNXR101439.

Genes: odhA, odhB, pdhD, fumC, mdh, sdhC, sdhA, sdhB, sucC, sucD

Subsystem: Citric Acid Cycle